Fatty acid biosynthesis in Mycolicibacterium neoaurum VKM Ac-1815D
Subsystem of KBase model GCF_000317305.3, a genome-scale metabolic model of Mycolicibacterium neoaurum VKM Ac-1815D. It holds 36 reactions and 69 genes.
The model file names no subsystems; reactions are grouped by the subsystem or pathway that their identifiers have in BiGG, VMH, KEGG or MetaCyc, so a group may be only a fragment of its pathway.

- NADPH + 2 H+ + But-2-enoyl-[acyl-carrier protein] -> NADP + Butyryl-ACP in the cytosol. Butyryl-[acyl-carrier protein]:malonyl-CoA C-acyltransferase(decarboxylating, oxoacyl- and enoyl-reducing and thioester-hydrolysing) (EC 1.3.1.10), encoded by D174_RS02420 and D174_RS11485.
- Butyryl-ACP + Malonyl-acyl-carrierprotein- -> CO2 + 3-Oxohexanoyl-[acp] + ACP in the cytosol. butyryl-[acyl-carrier protein]:malonyl-[acyl-carrier-protein] C-acyltransferase (decarboxylating) (EC 2.3.1.179, 2.3.1.180, 2.3.1.41), encoded by D174_RS17935 and D174_RS17940.
- NADP + D-3-Hydroxyhexanoyl-[acp] <-> NADPH + 3-Oxohexanoyl-[acp] in the cytosol. (3R)-3-Hydroxyhexanoyl-[acyl-carrier-protein]:NADP+ oxidoreductase (EC 1.1.1.100, 2.3.1.85, 2.3.1.86), encoded by D174_RS15040 and D174_RS16210 and D174_RS09900 and D174_RS09045 and D174_RS11830 and D174_RS06420 and D174_RS09490 and D174_RS16205 and D174_RS03285 and D174_RS02950 and D174_RS04640 and D174_RS11620 and D174_RS16495 and D174_RS15045 and D174_RS03450 and D174_RS13225 and D174_RS21000 and D174_RS23360 and D174_RS16540 and D174_RS02765 and D174_RS01540 and D174_RS05020.
- CoA + H+ + hexadecanoyl-acp <-> Palmitoyl-CoA + ACP in the cytosol. [Acyl-carrier-protein] acetyltransferase, encoded by D174_RS17310 and D174_RS17925 and D174_RS18425.
- H+ + Malonyl-CoA + ACP <-> CoA + Malonyl-acyl-carrierprotein- in the cytosol. Malonyl-CoA:[acyl-carrier-protein] S-malonyltransferase (EC 2.3.1.39, 2.3.1.85, 2.3.1.86), encoded by D174_RS17310 and D174_RS17925 and D174_RS18425.
- H+ + Hexanoyl-ACP + Malonyl-acyl-carrierprotein- -> CO2 + 3-oxooctanoyl-acp + ACP in the cytosol. hexanoyl-[acyl-carrier protein]:malonyl-[acyl-carrier-protein] C-acyltransferase (decarboxylating) (EC 2.3.1.179, 2.3.1.180, 2.3.1.41), encoded by D174_RS17935 and D174_RS17940.
- NADP + (R)-3-Hydroxyoctanoyl-[acyl-carrier protein] <-> NADPH + H+ + 3-oxooctanoyl-acp in the cytosol. (3R)-3-Hydroxyoctanoyl-[acyl-carrier-protein]:NADP+ oxidoreductase (EC 1.1.1.100, 2.3.1.85, 2.3.1.86), encoded by D174_RS15040 and D174_RS09900 and D174_RS16210 and D174_RS11830 and D174_RS09045 and D174_RS06420 and D174_RS16205 and D174_RS09490 and D174_RS03285 and D174_RS02950 and D174_RS04640 and D174_RS11620 and D174_RS16495 and D174_RS15045 and D174_RS03450 and D174_RS13225 and D174_RS21000 and D174_RS23360 and D174_RS16540 and D174_RS02765 and D174_RS01540 and D174_RS05020.
- Acetyl-CoA + ACP <-> CoA + Acetyl-ACP in the cytosol. acetyl-CoA:[acyl-carrier-protein] S-acetyltransferase (EC 2.3.1.179, 2.3.1.180, 2.3.1.38), encoded by D174_RS17935 and D174_RS17940.
- Malonyl-acyl-carrierprotein- + Acetyl-ACP -> CO2 + Acetoacetyl-ACP + ACP in the cytosol. Acyl-[acyl-carrier-protein]:malonyl-[acyl-carrier-protein] C-acyltransferase (decarboxylating) (EC 2.3.1.179, 2.3.1.180, 2.3.1.41), encoded by D174_RS17935 and D174_RS17940.
- NADP + (R)-3-Hydroxybutanoyl-[acyl-carrier protein] <-> NADPH + Acetoacetyl-ACP in the cytosol. (3R)-3-Hydroxybutanoyl-[acyl-carrier protein]:NADP+ oxidoreductase (EC 1.1.1.100, 2.3.1.85, 2.3.1.86), encoded by D174_RS15040 and D174_RS16210 and D174_RS09900 and D174_RS09045 and D174_RS11830 and D174_RS06420 and D174_RS16205 and D174_RS09490 and D174_RS03285 and D174_RS02950 and D174_RS04640 and D174_RS11620 and D174_RS16495 and D174_RS15045 and D174_RS03450 and D174_RS13225 and D174_RS21000 and D174_RS23360 and D174_RS16540 and D174_RS02765 and D174_RS01540 and D174_RS05020.
- Decanoyl-ACP + Malonyl-acyl-carrierprotein- -> CO2 + 3-oxododecanoyl-acp + ACP in the cytosol. Decanoyl-[acyl-carrier protein]:malonyl-[acyl-carrier-protein] C-acyltransferase (decarboxylating) (EC 2.3.1.179, 2.3.1.180, 2.3.1.41), encoded by D174_RS17935 and D174_RS17940.
- NADP + D-3-Hydroxydodecanoyl-[acp] <-> NADPH + 3-oxododecanoyl-acp in the cytosol. (3R)-3-Hydroxydodecanoyl-[acyl-carrier-protein]:NADP+ oxidoreductase (EC 1.1.1.100, 2.3.1.85, 2.3.1.86), encoded by D174_RS15040 and D174_RS16210 and D174_RS09900 and D174_RS09045 and D174_RS11830 and D174_RS06420 and D174_RS09490 and D174_RS16205 and D174_RS03285 and D174_RS02950 and D174_RS04640 and D174_RS11620 and D174_RS16495 and D174_RS15045 and D174_RS03450 and D174_RS13225 and D174_RS21000 and D174_RS23360 and D174_RS16540 and D174_RS02765 and D174_RS01540 and D174_RS05020.
- Dodecanoyl-ACP + Malonyl-acyl-carrierprotein- -> CO2 + 3-oxotetradecanoyl-acp + ACP in the cytosol. dodecanoyl-[acyl-carrier-protein]:malonyl-[acyl-carrier-protein] C-acyltransferase (decarboxylating) (EC 2.3.1.179, 2.3.1.180, 2.3.1.41), encoded by D174_RS17935 and D174_RS17940.
- NADP + HMA <-> NADPH + 3-oxotetradecanoyl-acp in the cytosol. (3R)-3-Hydroxytetradecanoyl-[acyl-carrier-protein]:NADP+ oxidoreductase (EC 1.1.1.100, 2.3.1.85, 2.3.1.86), encoded by D174_RS15040 and D174_RS09900 and D174_RS16210 and D174_RS11830 and D174_RS09045 and D174_RS06420 and D174_RS09490 and D174_RS16205 and D174_RS03285 and D174_RS02950 and D174_RS04640 and D174_RS11620 and D174_RS16495 and D174_RS15045 and D174_RS03450 and D174_RS13225 and D174_RS21000 and D174_RS23360 and D174_RS16540 and D174_RS02765 and D174_RS01540 and D174_RS05020.
- Myristoyl-ACP + Malonyl-acyl-carrierprotein- -> CO2 + 3-oxohexadecanoyl-acp + ACP in the cytosol. Tetradecanoyl-[acyl-carrier protein]:malonyl-[acyl-carrier-protein] C-acyltransferase (decarboxylating) (EC 2.3.1.179, 2.3.1.180, 2.3.1.41), encoded by D174_RS17935 and D174_RS17940.
- NADP + R-3-hydroxypalmitoyl-acyl-carrierprotein- <-> NADPH + 3-oxohexadecanoyl-acp in the cytosol. (3R)-3-Hydroxypalmitoyl-[acyl-carrier-protein]:NADP+ oxidoreductase (EC 1.1.1.100, 2.3.1.85, 2.3.1.86), encoded by D174_RS15040 and D174_RS16210 and D174_RS09900 and D174_RS09045 and D174_RS11830 and D174_RS06420 and D174_RS09490 and D174_RS16205 and D174_RS03285 and D174_RS02950 and D174_RS04640 and D174_RS11620 and D174_RS16495 and D174_RS15045 and D174_RS03450 and D174_RS13225 and D174_RS21000 and D174_RS23360 and D174_RS16540 and D174_RS02765 and D174_RS01540 and D174_RS05020.
- Octanoyl-ACP + Malonyl-acyl-carrierprotein- -> CO2 + 3-oxodecanoyl-acp + ACP in the cytosol. Octanoyl-[acyl-carrier protein]:malonyl-[acyl-carrier-protein] C-acyltransferase (decarboxylating) (EC 2.3.1.179, 2.3.1.180, 2.3.1.41), encoded by D174_RS17935 and D174_RS17940.
- NADP + (R)-3-Hydroxydecanoyl-[acyl-carrier protein] <-> NADPH + H+ + 3-oxodecanoyl-acp in the cytosol. (3R)-3-Hydroxydecanoyl-[acyl-carrier-protein]:NADP+ oxidoreductase (EC 1.1.1.100, 2.3.1.85, 2.3.1.86), encoded by D174_RS15040 and D174_RS16210 and D174_RS09900 and D174_RS09045 and D174_RS11830 and D174_RS06420 and D174_RS16205 and D174_RS09490 and D174_RS03285 and D174_RS02950 and D174_RS04640 and D174_RS11620 and D174_RS16495 and D174_RS15045 and D174_RS03450 and D174_RS13225 and D174_RS21000 and D174_RS23360 and D174_RS16540 and D174_RS02765 and D174_RS01540 and D174_RS05020.
- ATP + H2CO3 + Holo-[carboxylase] <-> ADP + Phosphate + H+ + Carboxybiotin-carboxyl-carrier protein in the cytosol. biotin-carboxyl-carrier-protein:carbon-dioxide ligase (ADP-forming) (EC 6.3.4.14), encoded by D174_RS08080.
- NADH + 2 H+ + (2E)-Dodecenoyl-[acp] -> NAD + Dodecanoyl-ACP in the cytosol. Dodecanoyl-[acyl-carrier protein]:malonyl-CoA C-acyltransferase(decarboxylating, oxoacyl- and enoyl-reducing) (EC 1.3.1.9, 2.3.1.86), encoded by D174_RS13230.
- NADPH + 2 H+ + (2E)-Tetradecenoyl-[acp] -> NADP + Myristoyl-ACP in the cytosol. Tetradecanoyl-[acyl-carrier protein]:malonyl-CoA C-acyltransferase(decarboxylating, oxoacyl- and enoyl-reducing and thioester-hydrolysing) (EC 1.3.1.10, 2.3.1.85), encoded by D174_RS02420 and D174_RS11485.
- NADH + 2 H+ + (2E)-Decenoyl-[acp] -> NAD + Decanoyl-ACP in the cytosol. Decanoyl-[acyl-carrier protein]:malonyl-CoA C-acyltransferase(decarboxylating, oxoacyl- and enoyl-reducing) (EC 1.3.1.9, 2.3.1.86), encoded by D174_RS13230.
- NADPH + 2 H+ + (2E)-Decenoyl-[acp] -> NADP + Decanoyl-ACP in the cytosol. Decanoyl-[acyl-carrier protein]:malonyl-CoA C-acyltransferase(decarboxylating, oxoacyl- and enoyl-reducing and thioester-hydrolysing) (EC 1.3.1.10, 2.3.1.85), encoded by D174_RS02420 and D174_RS11485.
- NADH + 2 H+ + But-2-enoyl-[acyl-carrier protein] -> NAD + Butyryl-ACP in the cytosol. Butyryl-[acyl-carrier protein]:malonyl-CoA C-acyltransferase(decarboxylating, oxoacyl- and enoyl-reducing) (EC 1.3.1.9, 2.3.1.86), encoded by D174_RS13230.
- NADH + H+ + (2E)-Octadecenoyl-[acp] <-> NAD + Stearoyl-[acyl-carrier protein] in the cytosol. rxn07579 (EC 1.3.1.-, 1.3.1.9), encoded by D174_RS13230.
- ATP + CoA + hexadecenoate -> PPi + AMP + Hexadecenoyl-CoA in the cytosol. fatty-acid--CoA ligase (hexadecenoate), peroxisomal, encoded by D174_RS21705 and D174_RS16145 and D174_RS19410 and D174_RS13595 and D174_RS24140 and D174_RS09845 and D174_RS03155 and D174_RS08120 and D174_RS02760 and D174_RS09165 and D174_RS04765 and D174_RS20440 and D174_RS17545 and D174_RS02815 and D174_RS02400 and D174_RS10910 and D174_RS19850 and D174_RS13305 and D174_RS03020 and D174_RS01610 and D174_RS20400 and D174_RS22310 and D174_RS15725 and D174_RS23610 and D174_RS16150 and D174_RS05005 and D174_RS16640 and D174_RS16075 and D174_RS23960 and D174_RS22540 and D174_RS09735 and D174_RS21625 and D174_RS23530 and D174_RS23640 and D174_RS21605 and D174_RS00840 and D174_RS03650.
- NADPH + H+ + (2E)-Hexenoyl-[acp] -> NADP + Hexanoyl-ACP in the cytosol. Hexanoyl-[acyl-carrier protein]:oxoacyl- and enoyl-reducing and thioester-hydrolysing) (EC 1.3.1.10, 1.3.1.39, 2.3.1.85), encoded by D174_RS02420 and D174_RS11485.
- NADH + H+ + (2E)-Octenoyl-[acp] -> NAD + Octanoyl-ACP in the cytosol. Octanoyl-[acyl-carrier protein]:malonyl-CoA C-acyltransferase(decarboxylating, oxoacyl- and enoyl-reducing) (EC 1.3.1.9, 2.3.1.86), encoded by D174_RS13230.
- ATP + CoA + Palmitate -> PPi + AMP + H+ + Palmitoyl-CoA in the cytosol. Palmitate:CoA ligase (AMP-forming) (EC 6.2.1.3), encoded by D174_RS21705 and D174_RS16145 and D174_RS19410 and D174_RS13595 and D174_RS24140 and D174_RS09845 and D174_RS03155 and D174_RS08120 and D174_RS02760 and D174_RS21605 and D174_RS09165 and D174_RS04765 and D174_RS20440 and D174_RS17545 and D174_RS02815 and D174_RS02400 and D174_RS10910 and D174_RS19850 and D174_RS13305 and D174_RS03020 and D174_RS01610 and D174_RS15725 and D174_RS22310 and D174_RS23610 and D174_RS20400 and D174_RS16150 and D174_RS16640 and D174_RS05005 and D174_RS16075 and D174_RS23960 and D174_RS22540 and D174_RS09735 and D174_RS21625 and D174_RS23530 and D174_RS00840 and D174_RS03650 and D174_RS23640.
- NADPH + H+ + (2E)-Hexadecenoyl-[acp] -> NADP + hexadecanoyl-acp in the cytosol. Hexadecanoyl-[acyl-carrier protein:malonyl-CoA C-acyltransferase(decarboxylating, oxoacyl- and enoyl-reducing and thioester-hydrolysing) (EC 1.3.1.10, 2.3.1.85), encoded by D174_RS02420 and D174_RS11485.
- ATP + Acetyl-CoA + H2CO3 <-> ADP + Phosphate + H+ + Malonyl-CoA in the cytosol. Acetyl-CoA:carbon-dioxide ligase (ADP-forming) (EC 6.4.1.2), encoded by D174_RS08460.
- NADPH + 2 H+ + (2E)-Dodecenoyl-[acp] -> NADP + Dodecanoyl-ACP in the cytosol. Dodecanoyl-[acyl-carrier protein]: malonyl-CoA C-acyltransferase(decarboxylating, oxoacyl- and enoyl-reducing and thioester-hydrolysing) (EC 1.3.1.10, 1.3.1.39, 2.3.1.85), encoded by D174_RS02420 and D174_RS11485.
- NADH + H+ + (2E)-Hexadecenoyl-[acp] -> NAD + hexadecanoyl-acp in the cytosol. Hexadecanoyl-[acyl-carrier protein]:malonyl-CoA C-acyltransferase(decarboxylating, oxoacyl- and enoyl-reducing) (EC 1.3.1.9, 2.3.1.86), encoded by D174_RS13230.
- NADH + 2 H+ + (2E)-Tetradecenoyl-[acp] -> NAD + Myristoyl-ACP in the cytosol. Tetradecanoyl-[acyl-carrier protein]:malonyl-CoA C-acyltransferase(decarboxylating, oxoacyl- and enoyl-reducing) (EC 1.3.1.9, 2.3.1.86), encoded by D174_RS13230.
- NADPH + H+ + (2E)-Octenoyl-[acp] -> NADP + Octanoyl-ACP in the cytosol. Octanoyl-[acyl-carrier protein]:malonyl-CoA C-acyltransferase(decarboxylating, oxoacyl- and enoyl-reducing and thioester-hydrolysing) (EC 1.3.1.10, 1.3.1.39, 2.3.1.85), encoded by D174_RS02420 and D174_RS11485.
- NADH + H+ + (2E)-Hexenoyl-[acp] -> NAD + Hexanoyl-ACP in the cytosol. Hexanoyl-[acyl-carrier protein]:malonyl-CoA C-acyltransferase(decarboxylating, oxoacyl- and enoyl-reducing) (EC 1.3.1.9, 2.3.1.86), encoded by D174_RS13230.

Genes: D174_RS02420, D174_RS11485, D174_RS17935, D174_RS17940, D174_RS08080, D174_RS13230, D174_RS17310, D174_RS17925, D174_RS18425, D174_RS15040, D174_RS16210, D174_RS09900, D174_RS09045, D174_RS11830, D174_RS06420, D174_RS09490, D174_RS16205, D174_RS03285, D174_RS02950, D174_RS04640, D174_RS11620, D174_RS16495, D174_RS15045, D174_RS03450, D174_RS13225, D174_RS21000, D174_RS23360, D174_RS16540, D174_RS02765, D174_RS01540, D174_RS05020, D174_RS21705, D174_RS16145, D174_RS19410, D174_RS13595, D174_RS24140, D174_RS09845, D174_RS03155, D174_RS08120, D174_RS02760, D174_RS09165, D174_RS04765, D174_RS20440, D174_RS17545, D174_RS02815, D174_RS02400, D174_RS10910, D174_RS19850, D174_RS13305, D174_RS03020, D174_RS01610, D174_RS20400, D174_RS22310, D174_RS15725, D174_RS23610, D174_RS16150, D174_RS05005, D174_RS16640, D174_RS16075, D174_RS23960, D174_RS22540, D174_RS09735, D174_RS21625, D174_RS23530, D174_RS23640, D174_RS21605, D174_RS00840, D174_RS03650, D174_RS08460